One subsystem of Path2Models BMID000000142738, a genome-scale metabolic model of Ruminococcus obeum A2-162: 13 reactions and 18 genes.
The model assigns no subsystems; reactions are grouped by the KEGG pathway of their KEGG reaction, so a group may be only a fragment of its pathway. Arrows are two-way because the pipeline did not curate directions.

1. isocitrate hydro-lyase (cis-aconitate-forming), EC 4.2.1.3
   H2O + cis-aconitate(3-) ⇌ isocitrate(3-)  (intracellular)
   Genes: CK5_15260

2. citrate hydro-lyase (cis-aconitate-forming), EC 4.2.1.3, 4.2.1.4
   H2O + cis-aconitate(3-) ⇌ citrate  (intracellular)
   Genes: CK5_15260

3. acetyl-CoA:oxaloacetate C-acetyltransferase (thioester-hydrolysing), EC 2.3.3.1, 2.3.3.3, 4.1.3.7
   H2O + acetyl-CoA(4-) + oxaloacetate ⇌ H(+) + CoA + citrate  (intracellular)
   Genes: CK5_18980 or CK5_23290

4. Acetyl-CoA:acetyl-CoA C-acetyltransferase, EC 2.3.1.16, 2.3.1.9
   CoA + acetoacetyl-CoA(4-) ⇌ 2 acetyl-CoA(4-)  (intracellular)
   Genes: CK5_34040 or CK5_34050 or CK5_34200

5. L-Glutamate:ammonia ligase (ADP-forming), EC 6.3.1.2
   H(+) + L-glutamine zwitterion + ADP + phosphate ⇌ NH4(+) + ATP + L-glutamate  (intracellular)
   Genes: CK5_21550 or CK5_31420 or CK5_31560

6. glycine synthase, EC 1.4.4.2, 1.8.1.4, 2.1.2.10
   glycine + (6S)-5,6,7,8-tetrahydrofolate + NAD(+) ⇌ NADH(2-) + CO(2) + NH4(+) + (6R)-5,10-methylenetetrahydrofolate  (intracellular)
   Genes: CK5_07660

7. 5,10-Methylenetetrahydrofolate:glycine hydroxymethyltransferase, EC 2.1.2.1
   (6R)-5,10-methylenetetrahydrofolate + H2O + glycine ⇌ L-serine + (6S)-5,6,7,8-tetrahydrofolate  (intracellular)
   Genes: CK5_07660

8. 1,2-Ethanediol:NAD+ oxidoreductase, EC 1.1.1.77
   H(+) + NADH(2-) + glycolaldehyde ⇌ ethylene glycol + NAD(+)  (intracellular)
   Genes: CK5_32750

9. ATP:(R)-glycerate 3-phosphotransferase, EC 2.7.1.31
   H(+) + 3-phospho-D-glycerate + ADP ⇌ D-glycerate + ATP  (intracellular)
   Genes: CK5_14120

10. Methylmalonyl-CoA epimerase, EC 5.1.99.1
   (R)-methylmalonyl-CoA(5-) ⇌ (S)-methylmalonyl-CoA(5-)  (intracellular)
   Genes: CK5_34030

11. 4-hydroxy-2-oxoglutarate glyoxylate-lyase (pyruvate-forming), EC 4.1.1.3, 4.1.2.14, 4.1.3.16
   pyruvate + glyoxylate ⇌ 4-hydroxy-2-oxoglutarate(2-)  (intracellular)
   Genes: CK5_32960

12. 2-Phosphoglycolate phosphohydrolase, EC 3.1.3.18
   H2O + 2-phosphonatoglycolate(3-) ⇌ glycolate + phosphate  (intracellular)
   Genes: CK5_07180 or CK5_09400 or CK5_09960 or CK5_11550

13. (2S)-ethylmalonyl-CoA epimerase, EC 5.1.99.1
   (2S)-ethylmalonyl-CoA ⇌ (S)-ethylmalonyl-CoA  (intracellular)
   Genes: CK5_34030

Subsystem: Glyoxylate and dicarboxylate metabolism